One subsystem of Lactococcus lactis subsp. cremoris MG1363_GCF_000009425.1.seed (wupeng1998/PEAR), a genome-scale metabolic model of Lactococcus cremoris subsp. cremoris MG1363: 12 reactions and 7 genes.
The model file names no subsystems; reactions are grouped by the subsystem or pathway that their identifiers have in BiGG, VMH, KEGG or MetaCyc, so a group may be only a fragment of its pathway.

- 2-Oxoglutarate + N-acetyl-LL-2,6-diaminopimelate ⇌ L-Glutamate + L-2-Acetamido-6-oxopimelate in the cytosol. Acetyl-L,L-diaminopimelate aminotransferase (EC 2.6.1.-), encoded by WP_011834170.1.
- H2O + N-acetyl-LL-2,6-diaminopimelate ⇌ Acetate + LL-2,6-Diaminopimelate in the cytosol. N6-Acetyl-LL-2,6-diaminoheptanedioate amidohydrolase (EC 3.5.1.47), encoded by WP_011834362.1.
- LL-2,6-Diaminopimelate → meso-2,6-Diaminopimelate in the cytosol. LL-2,6-Diaminoheptanedioate 2-epimerase (EC 5.1.1.7), no gene assigned.
- H+ + meso-2,6-Diaminopimelate → CO2 + L-Lysine in the cytosol. meso-2,6-diaminoheptanedioate carboxy-lyase (L-lysine-forming) (EC 4.1.1.20), encoded by WP_011835086.1.
- ATP + meso-2,6-Diaminopimelate + UDP-N-acetylmuramoyl-L-alanyl-D-glutamate → ADP + Phosphate + H+ + UDP-N-acetylmuramoyl-L-alanyl-D-gamma-glutamyl-meso-2-6-diaminopimelate in the cytosol. UDP-N-acetylmuramoyl-L-alanyl-D-glutamate:(L)-meso-2,6-diaminoheptanedioate gamma-ligase (ADP-forming) (EC 6.3.2.13), no gene assigned.
- ATP + Ala-Ala + UDP-N-acetylmuramoyl-L-alanyl-D-gamma-glutamyl-meso-2-6-diaminopimelate → ADP + Phosphate + H+ + UDP-N-acetylmuramoyl-L-alanyl-D-glutamyl-6-carboxy-L-lysyl-D-alanyl- D-alanine in the cytosol. UDP-N-acetylmuramoyl-L-alanyl-D-glutamyl-meso-2,6-diaminoheptanedioate:D-alanyl-D-alanine ligase(ADP-forming) (EC 6.3.2.10, 6.3.2.15), encoded by WP_011834419.1.
- Pyruvate + L-Aspartate4-semialdehyde ⇌ H2O + H+ + (2S,4S)-4-Hydroxy-2,3,4,5-tetrahydrodipicolinate in the cytosol. L-aspartate-4-semialdehyde hydro-lyase [adding pyruvate and cyclizing; (2S,4S)-4-hydroxy-2,3,4,5-tetrahydrodipicolinate-forming] (EC 4.3.3.7), encoded by WP_011834836.1.
- H2O + NADP + tetrahydrodipicolinate ⇌ NADPH + H+ + (2S,4S)-4-Hydroxy-2,3,4,5-tetrahydrodipicolinate in the cytosol. 2,3,4,5-tetrahydrodipicolinate:NADP+ 4-oxidoreductase, encoded by WP_011834885.1.
- H2O + NAD + tetrahydrodipicolinate ⇌ NADH + H+ + (2S,4S)-4-Hydroxy-2,3,4,5-tetrahydrodipicolinate in the cytosol. 2,3,4,5-tetrahydrodipicolinate:NAD+ 4-oxidoreductase (EC 1.17.1.8), encoded by WP_011834885.1.
- L-2-Amino-6-oxopimelate → H2O + H+ + tetrahydrodipicolinate in the cytosol. rxn03012 (EC 3.5.99.-), no gene assigned.
- H2O + Acetyl-CoA + tetrahydrodipicolinate → CoA + L-2-Acetamido-6-oxopimelate in the cytosol. Acetyl-CoA:L-2,3,4,5-tetrahydrodipicolinate N2-acetyltransferase (EC 2.3.1.89), encoded by WP_011834361.1.
- NADP + tetrahydrodipicolinate ⇌ NADPH + H+ + Dihydrodipicolinate in the cytosol. 2,3,4,5-Tetrahydrodipicolinate:NADP+ oxidoreductase (EC 1.3.1.26), encoded by WP_011834885.1.

Subsystem: Lysine biosynthesis